One subsystem of Path2Models BMID000000141568, a genome-scale metabolic model of Gluconacetobacter diazotrophicus (strain ATCC 49037 / DSM 5601 / PAl5): 2 reactions and 2 genes.
The model assigns no subsystems; reactions are grouped by the KEGG pathway of their KEGG reaction, so a group may be only a fragment of its pathway. Arrows are two-way because the pipeline did not curate directions.

1. ATP:D-glucose 6-phosphotransferase, EC 2.7.1.1, 2.7.1.2
   H(+) + beta-D-glucose 6-phosphate(2-) + ADP <-> ATP + D-glucopyranose  (intracellular)
   Genes: GDI_1760

2. FMNH2:NADP+ oxidoreductase, EC 1.5.1.-, 1.5.1.29, 1.5.1.38, 1.5.1.39
   2 H(+) + flavin mononucleotide + NADPH <-> FMNH2 + NADP(+)  (intracellular)
   Genes: MetaCyc_GJPS_1266_MONOMER

Genes: GDI_1760, MetaCyc_GJPS_1266_MONOMER

Subsystem: Butirosin and neomycin biosynthesis